RNA polymerase - Brucella abortus bv. 2 86/8/59
KEGG pathway babo03020
Organism: Brucella abortus bv. 2 86/8/59 (Prokaryotes > Bacteria > Alphaproteobacteria > Brucella)
Derived from the reference map by orthology, which does not show that the pathway is active here.
Class: Genetic Information Processing > Transcription

Genes:
rpoB (DK55_1240): DNA-directed RNA polymerase, beta subunit [K03043; EC 2.7.7.6]
DK55_1239: DNA-directed RNA polymerase, beta'' subunit [K03046; EC 2.7.7.6]
rpoA (DK55_1208): DNA-directed RNA polymerase, alpha subunit [K03040; EC 2.7.7.6]
rpoZ (DK55_672): DNA-directed RNA polymerase, omega subunit [K03060; EC 2.7.7.6]
